A KEGG organism pathway
Organism: Pyrus x bretschneideri (Chinese white pear) (Eukaryotes > Plants > Eudicots > Rose family) (part 2 of 5)
Derived from the reference map by orthology, which does not show that the pathway is active here.

Reaction sequence 15
Step 3: L-Aspartate 4-semialdehyde <=> L-Homoserine. L-Homoserine + NAD+ <=> L-Aspartate 4-semialdehyde + NADH + H+ (R01773, EC 1.1.1.3). Catalysed by bifunctional aspartokinase / homoserine dehydrogenase 1: 103956555. Alternatively: L-Homoserine + NADP+ <=> L-Aspartate 4-semialdehyde + NADPH + H+ (R01775, EC 1.1.1.3). Catalysed by bifunctional aspartokinase / homoserine dehydrogenase 1: 103956555.
Step 4: L-Homoserine <=> O-Phospho-L-homoserine. ATP + L-Homoserine <=> ADP + O-Phospho-L-homoserine (R01771, EC 2.7.1.39). Catalysed by homoserine kinase: 103926707, 103932880, 103933525.
Step 5: O-Phospho-L-homoserine <=> L-Threonine. O-Phospho-L-homoserine + H2O <=> L-Threonine + Orthophosphate (R01466, EC 4.2.3.1). Catalysed by threonine synthase: 103932562, 103932779, 103946525, 103951904, 103961540.

Reaction sequence 16
Step 1: L-Phenylalanine <=> trans-Cinnamate. Reaction R00697 (103934948, 103956742, 103962533), as in step 1 of reaction sequence 2.
Step 2: trans-Cinnamate <=> 4-Coumarate. Reaction R02253 (103945990, 103945999, 103963306), as in step 2 of reaction sequence 2.
Step 3: 4-Coumarate <=> p-Coumaroyl-CoA. Reaction R01616 (103927375, 103928538, 103928616, 103929133, 103937530, 103939486, 103943288, 103945464, 103947702, 103949908, 103950040, 103950104, 103951504, 4CL, 103961503), as in step 4 of reaction sequence 2.
Step 4: p-Coumaroyl-CoA <=> Naringenin chalcone. p-Coumaroyl-CoA + 3 Malonyl-CoA <=> Naringenin chalcone + 4 CoA + 3 CO2 (R01613, EC 2.3.1.74). Catalysed by chalcone synthase: 103945020, 103945021, 103959489, 103965055, 103965056, 103965057.
Step 5: Naringenin chalcone <=> Naringenin. Naringenin <=> Naringenin chalcone (R02446, EC 5.5.1.6). Catalysed by chalcone isomerase: 103928583, 103936753, 103940646, 103953741, 103953803.

Reaction sequence 17
Step 1: 9'-cis-Neoxanthin <=> Xanthoxin. 9'-cis-Neoxanthin + Oxygen <=> Xanthoxin + C25-Allenic-apo-aldehyde (R06952, EC 1.13.11.51). Catalysed by 9-cis-epoxycarotenoid dioxygenase: 103938475, 103945979, 103951286, 103953513, 103954827, 103954831, 103955326, 103955327, 103957334, 103965230.
Step 2: New starting compound: 9-cis-Violaxanthin <=> Xanthoxin. 9-cis-Violaxanthin + Oxygen <=> Xanthoxin + C25-Epoxy-apo-aldehyde (R06953, EC 1.13.11.51). Catalysed by 9-cis-epoxycarotenoid dioxygenase: 103938475, 103945979, 103951286, 103953513, 103954827, 103954831, 103955326, 103955327, 103957334, 103965230.
Step 3: Xanthoxin <=> Abscisic aldehyde. Xanthoxin + NAD+ <=> Abscisic aldehyde + NADH + H+ (R06954, EC 1.1.1.288). Catalysed by xanthoxin dehydrogenase: 103945571, 103957656, 103957657.
Step 4: Abscisic aldehyde <=> Abscisate. Abscisic aldehyde + H2O + Oxygen <=> Abscisate + Hydrogen peroxide (R06957, EC 1.2.3.14). Catalysed by abscisic-aldehyde oxidase: 103929079, 103937039, 103937985, 103958137.

Reaction sequence 18
Step 1: Lycopene <=> delta-Carotene (R06963, EC 5.5.1.18). Catalysed by lycopene epsilon-cyclase: 103951887.
Step 2: delta-Carotene <=> alpha-Carotene (R06962, EC 5.5.1.19). Catalysed by lycopene beta-cyclase: 103933980.
Step 3: alpha-Carotene <=> Zeinoxanthin. alpha-Carotene + 2 Reduced ferredoxin + H+ + Oxygen <=> Zeinoxanthin + 2 Oxidized ferredoxin + H2O (R07530, EC 1.14.15.24, 1.14.-.-). Catalysed by beta-carotene 3-hydroxylase: 103953392, 103958212, 103964324, 103966138, 103966173; beta-ring hydroxylase: 103930371, 103938529.
Step 4: Zeinoxanthin <=> Lutein. Zeinoxanthin + [Reduced NADPH---hemoprotein reductase] + Oxygen <=> Lutein + [Oxidized NADPH---hemoprotein reductase] + H2O (R07531, EC 1.14.14.158). Catalysed by carotenoid epsilon hydroxylase: 103933149, 103964559.

Reaction sequence 19
Step 1: Violaxanthin <=> Antheraxanthin. Violaxanthin + Ascorbate <=> Antheraxanthin + Dehydroascorbate + H2O (R07178, EC 1.23.5.1). Catalysed by violaxanthin de-epoxidase: 103968091.
Step 2: Antheraxanthin <=> Zeaxanthin. Antheraxanthin + Ascorbate <=> Zeaxanthin + Dehydroascorbate + H2O (R07179, EC 1.23.5.1). Catalysed by violaxanthin de-epoxidase: 103968091.
Step 3: Zeaxanthin <=> Antheraxanthin. Zeaxanthin + 2 Reduced ferredoxin + 2 H+ + Oxygen <=> Antheraxanthin + 2 Oxidized ferredoxin + H2O (R06946, EC 1.14.15.21). Catalysed by zeaxanthin epoxidase: 103935128, 103937745, 103945929, 103947190, 103956812.
Step 4: Antheraxanthin <=> Violaxanthin. Antheraxanthin + 2 Reduced ferredoxin + 2 H+ + Oxygen <=> Violaxanthin + 2 Oxidized ferredoxin + H2O (R06947, EC 1.14.15.21). Catalysed by zeaxanthin epoxidase: 103935128, 103937745, 103945929, 103947190, 103956812.

Reaction sequence 20
Step 1: Lycopene <=> gamma-Carotene (R05341, EC 5.5.1.19). Catalysed by lycopene beta-cyclase: 103933980.
Step 2: gamma-Carotene <=> beta-Carotene (R03824, EC 5.5.1.19). Catalysed by lycopene beta-cyclase: 103933980.
Step 3: beta-Carotene <=> beta-Cryptoxanthin. beta-Carotene + 2 Reduced ferredoxin + H+ + Oxygen <=> beta-Cryptoxanthin + 2 Oxidized ferredoxin + H2O (R07558, EC 1.14.15.24, 1.14.-.-). Catalysed by beta-carotene 3-hydroxylase: 103953392, 103958212, 103964324, 103966138, 103966173; beta-ring hydroxylase: 103930371, 103938529.
Step 4: beta-Cryptoxanthin <=> Zeaxanthin. beta-Cryptoxanthin + 2 Reduced ferredoxin + H+ + Oxygen <=> Zeaxanthin + 2 Oxidized ferredoxin + H2O (R07559, EC 1.14.15.24, 1.14.-.-). Catalysed by beta-carotene 3-hydroxylase: 103953392, 103958212, 103964324, 103966138, 103966173; beta-ring hydroxylase: 103930371, 103938529.

Reaction sequence 21
Step 1: L-Methionine <=> S-Adenosyl-L-methionine. Orthophosphate + Diphosphate + S-Adenosyl-L-methionine <=> ATP + L-Methionine + H2O (R00177, EC 2.5.1.6). Catalysed by S-adenosylmethionine synthetase: 103928245, 103944677, 103950307, 103953083, 103955322, 103955858, 103956841, 103965676.
Step 2: S-Adenosyl-L-methionine <=> 1-Aminocyclopropane-1-carboxylate. S-Adenosyl-L-methionine <=> 1-Aminocyclopropane-1-carboxylate + 5'-Methylthioadenosine (R00179, EC 4.4.1.14). Catalysed by 1-aminocyclopropane-1-carboxylate synthase: 103929658, 103931408, 103931583, 103943957, 103951619, 103952690; 1-aminocyclopropane-1-carboxylate synthase 1/2/6: 103933174, 103935793, 103953381, 103956316.
Step 3: 1-Aminocyclopropane-1-carboxylate <=> Ethylene. 1-Aminocyclopropane-1-carboxylate + Ascorbate + Oxygen <=> Ethylene + Cyanide ion + Dehydroascorbate + CO2 + 2 H2O (R07214, EC 1.14.17.4). Catalysed by aminocyclopropanecarboxylate oxidase: 103933106, 103937366, 103937371, 103943975, 103946813, 103948231, 103954990.

Reaction sequence 22
Step 1: Chorismate <=> Prephenate (R01715, EC 5.4.99.5). Catalysed by chorismate mutase: 103938972, 103947219, 103951019, 103953601.
Step 2: Prephenate <=> L-Arogenate. Oxaloacetate + L-Arogenate <=> L-Aspartate + Prephenate (R01731, EC 2.6.1.78). Catalysed by bifunctional aspartate aminotransferase and glutamate/aspartate-prephenate aminotransferase: 103959277, 103959279, 103967024.
Step 3: L-Arogenate <=> L-Tyrosine. L-Arogenate + NADP+ <=> L-Tyrosine + CO2 + NADPH + H+ (R00733, EC 1.3.1.78). Catalysed by arogenate dehydrogenase (NADP+), plant: 103928925, 103928944, 103930850, 103953879.

Reaction sequence 23
Step 1: Naringenin <=> Dihydrokaempferol. Naringenin + 2-Oxoglutarate + Oxygen <=> Dihydrokaempferol + Succinate + CO2 (R02444, EC 1.14.11.9). Catalysed by naringenin 3-dioxygenase: 103953484.
Step 2: Dihydrokaempferol <=> cis-3,4-Leucopelargonidin. cis-3,4-Leucopelargonidin + NADP+ <=> Dihydrokaempferol + NADPH + H+ (R03123, EC 1.1.1.219). Catalysed by bifunctional dihydroflavonol 4-reductase/flavanone 4-reductase: 103928717, 103954960.
Step 3: cis-3,4-Leucopelargonidin <=> Pelargonidin. cis-3,4-Leucopelargonidin + 2-Oxoglutarate + Oxygen <=> Pelargonidin + Succinate + CO2 + 2 H2O (R04276, EC 1.14.20.4). Catalysed by anthocyanidin synthase: 103952863.

Reaction sequence 24
Step 1: L-Serine <=> O-Acetyl-L-serine. L-Serine + Acetyl-CoA <=> O-Acetyl-L-serine + CoA (R00586, EC 2.3.1.30). Catalysed by serine O-acetyltransferase: 103929607, 103935183, 103936538, 103938904, 103942258, 103943968, 103947007, 103948019, 103962791, 103962794, 103965449.
Step 2: O-Acetyl-L-serine + Hydrogen sulfide <=> L-Cysteine. O-Acetyl-L-serine + Hydrogen sulfide <=> L-Cysteine + Acetate (R00897, EC 2.5.1.47). Catalysed by cysteine synthase: 103954443, 103959225, 103961734, 103965436; L-3-cyanoalanine synthase/ cysteine synthase: 103940809, 103957376.

Reaction sequence 25 (genes listed for only part of it)
Step 1: (S)-2,3-Epoxysqualene <=> Cycloartenol (R03200, EC 5.4.99.8). Catalysed by cycloartenol synthase: 103937092, 103938459, 103952204, 103959405, 103959409, 103967648.
Step 2: Cycloartenol <=> 24-Methylidenecycloartanol. Reaction R07481. No gene is listed for this step.
Step 3: 24-Methylidenecycloartanol <=> 3beta-Hydroxy-4beta,14alpha-dimethyl-9beta,19-cyclo-5alpha-ergost-24(24(1))-en-4alpha-carboxylate. 24-Methylidenecycloartanol + 6 Ferrocytochrome b5 + 3 Oxygen + 6 H+ <=> 3beta-Hydroxy-4beta,14alpha-dimethyl-9beta,19-cyclo-5alpha-ergost-24(24(1))-en-4alpha-carboxylate + 6 Ferricytochrome b5 + 4 H2O (R12377, EC 1.14.18.10). Catalysed by plant 4,4-dimethylsterol C-4alpha-methyl-monooxygenase: 103930498, 103938116, 103958174, 103962383.
Step 4: 3beta-Hydroxy-4beta,14alpha-dimethyl-9beta,19-cyclo-5alpha-ergost-24(24(1))-en-4alpha-carboxylate <=> Cycloeucalenone. 3beta-Hydroxy-4beta,14alpha-dimethyl-9beta,19-cyclo-5alpha-ergost-24(24(1))-en-4alpha-carboxylate + NAD+ <=> Cycloeucalenone + NADH + CO2 + H+ (R12371, EC 1.1.1.418). Catalysed by plant 3beta-hydroxysteroid-4alpha-carboxylate 3-dehydrogenase: 103933227, 103949660, 103953014.
Step 5: Cycloeucalenone <=> Cycloeucalenol. Reaction R12399. No gene is listed for this step.
Step 6: Cycloeucalenol <=> Obtusifoliol (R03775, EC 5.5.1.9). Catalysed by cycloeucalenol cycloisomerase: 103938239, 103950025.
Step 7: Obtusifoliol <=> 4alpha-Methyl-5alpha-ergosta-8,14,24(28)-trien-3beta-ol. Obtusifoliol + 3 [Reduced NADPH---hemoprotein reductase] + 3 Oxygen <=> 4alpha-Methyl-5alpha-ergosta-8,14,24(28)-trien-3beta-ol + Formate + 3 [Oxidized NADPH---hemoprotein reductase] + 4 H2O (R05731, EC 1.14.14.154). Catalysed by sterol 14alpha-demethylase: 103944757, 103950392.
Step 8: 4alpha-Methyl-5alpha-ergosta-8,14,24(28)-trien-3beta-ol <=> 4alpha-Methylfecosterol. 4alpha-Methyl-5alpha-ergosta-8,14,24(28)-trien-3beta-ol + NADPH + H+ <=> 4alpha-Methylfecosterol + NADP+ (R07483, EC 1.3.1.70). Catalysed by Delta14-sterol reductase: 103942763, 103944306, 103955169.
Step 9: 4alpha-Methylfecosterol <=> 24-Methylenelophenol (R07484, EC 5.3.3.5). Catalysed by cholestenol Delta-isomerase: 103944742, 103950376.
Step 10: 24-Methylenelophenol <=> 24-Ethylidenelophenol. S-Adenosyl-L-methionine + 24-Methylenelophenol <=> S-Adenosyl-L-homocysteine + 24-Ethylidenelophenol (R05776, EC 2.1.1.143). Catalysed by 24-methylenesterol C-methyltransferase: 103927358.
Step 11: 24-Ethylidenelophenol <=> 4alpha-Carboxy-stigmasta-7,24(24(1))-dien-3beta-ol. 24-Ethylidenelophenol + 6 Ferrocytochrome b5 + 3 Oxygen + 6 H+ <=> 4alpha-Carboxy-stigmasta-7,24(24(1))-dien-3beta-ol + 6 Ferricytochrome b5 + 4 H2O (R12379, EC 1.14.18.11). Catalysed by plant 4alpha-monomethylsterol monooxygenase: 103954259, 103964715.
Step 12: 4alpha-Carboxy-stigmasta-7,24(24(1))-dien-3beta-ol <=> Avenastenone. 4alpha-Carboxy-stigmasta-7,24(24(1))-dien-3beta-ol + NAD+ <=> Avenastenone + NADH + CO2 + H+ (R12376, EC 1.1.1.418). Catalysed by plant 3beta-hydroxysteroid-4alpha-carboxylate 3-dehydrogenase: 103933227, 103949660, 103953014.
Step 13: Avenastenone <=> Delta7-Avenasterol. Reaction R12401. No gene is listed for this step.
Step 14: Delta7-Avenasterol <=> 5-Dehydroavenasterol. Delta7-Avenasterol + 2 Ferrocytochrome b5 + Oxygen + 2 H+ <=> 5-Dehydroavenasterol + 2 Ferricytochrome b5 + 2 H2O (R07486, EC 1.14.19.20). Catalysed by Delta7-sterol 5-desaturase: 103936617, 103937470, 103948488.
Step 15: 5-Dehydroavenasterol <=> Isofucosterol (R07487, EC 1.3.1.21). Catalysed by 7-dehydrocholesterol reductase: 103937156, 103967673.
Step 16: Isofucosterol <=> beta-Sitosterol. Isofucosterol + NADPH + H+ <=> beta-Sitosterol + NADP+ (R07488, EC 1.3.1.-). Catalysed by Delta24-sterol reductase: 103943196.
Step 17: From the product of step 9: 24-Methylenelophenol <=> 3beta-Hydroxyergosta-7,24(24(1))-dien-4alpha-carboxylate. 24-Methylenelophenol + 6 Ferrocytochrome b5 + 3 Oxygen + 6 H+ <=> 3beta-Hydroxyergosta-7,24(24(1))-dien-4alpha-carboxylate + 6 Ferricytochrome b5 + 4 H2O (R12378, EC 1.14.18.11). Catalysed by plant 4alpha-monomethylsterol monooxygenase: 103954259, 103964715.
Step 18: 3beta-Hydroxyergosta-7,24(24(1))-dien-4alpha-carboxylate <=> Episterone. 3beta-Hydroxyergosta-7,24(24(1))-dien-4alpha-carboxylate + NAD+ <=> Episterone + NADH + CO2 + H+ (R12375, EC 1.1.1.418). Catalysed by plant 3beta-hydroxysteroid-4alpha-carboxylate 3-dehydrogenase: 103933227, 103949660, 103953014.
Step 19: Episterone <=> Episterol. Reaction R12400. No gene is listed for this step.
Step 20: Episterol <=> 5-Dehydroepisterol. Episterol + 2 Ferrocytochrome b5 + Oxygen + 2 H+ <=> 5-Dehydroepisterol + 2 Ferricytochrome b5 + 2 H2O (R07491, EC 1.14.19.20). Catalysed by Delta7-sterol 5-desaturase: 103936617, 103937470, 103948488.
Step 21: 5-Dehydroepisterol <=> 24-Methylenecholesterol (R07492, EC 1.3.1.21). Catalysed by 7-dehydrocholesterol reductase: 103937156, 103967673.
Step 22: 24-Methylenecholesterol <=> Campesterol. 24-Methylenecholesterol + NADPH + H+ <=> Campesterol + NADP+ (R07493, EC 1.3.1.-). Catalysed by Delta24-sterol reductase: 103943196.

Reaction sequence 26 (genes listed for only part of it)
Step 1: D-Ribulose 1,5-bisphosphate <=> 2-Phosphoglycolate + 3-Phospho-D-glycerate. D-Ribulose 1,5-bisphosphate + Oxygen <=> 3-Phospho-D-glycerate + 2-Phosphoglycolate (R03140, EC 4.1.1.39). Catalysed by ribulose-bisphosphate carboxylase small chain: 103928816, 103934623, 103947596, 103948502, 103948503.
Step 2: 2-Phosphoglycolate <=> Glycolate. 2-Phosphoglycolate + H2O <=> Glycolate + Orthophosphate (R01334, EC 3.1.3.18). Catalysed by phosphoglycolate phosphatase: 103951833, 103963715.
Step 3: Glycolate + Oxygen <=> Glyoxylate + Hydrogen peroxide (R00475, EC 1.1.3.15). Catalysed by (S)-2-hydroxy-acid oxidase: 103929251, 103929260, 103929269, 103936200, 103939610, 103945960, 103951291, 103966866.
Step 4: Hydrogen peroxide <=> Oxygen. Reaction R00009. No gene is listed for this step.
Step 5: From the product of step 3: Glyoxylate + L-Glutamate <=> 2-Oxoglutarate + Glycine. Glycine + 2-Oxoglutarate <=> Glyoxylate + L-Glutamate (R00372, EC 2.6.1.4, 2.6.1.44). Catalysed by alanine-glyoxylate transaminase / (R)-3-amino-2-methylpropionate-pyruvate transaminase: 103928969, 103961176, 103962170; alanine-glyoxylate transaminase / serine-glyoxylate transaminase / serine-pyruvate transaminase: 103930865, 103934581; glutamate--glyoxylate aminotransferase: 103949832.
  Alternative to step 5: Glyoxylate => Glycine. L-Alanine + Glyoxylate <=> Pyruvate + Glycine (R00369, EC 2.6.1.44). Catalysed by alanine-glyoxylate transaminase / (R)-3-amino-2-methylpropionate-pyruvate transaminase: 103928969, 103961176, 103962170; alanine-glyoxylate transaminase / serine-glyoxylate transaminase / serine-pyruvate transaminase: 103930865, 103934581; glutamate--glyoxylate aminotransferase: 103949832.
Step 6: Glycine <=> L-Serine. 5,10-Methylenetetrahydrofolate + Glycine + H2O <=> Tetrahydrofolate + L-Serine (R00945, EC 2.1.2.1). Catalysed by glycine hydroxymethyltransferase: 103930939, 103932900, 103934814, 103936129, 103937634, 103941449, 103951115, 103954691, 103959444, 103959893, 103960588, 103962557.
Step 7: L-Serine + Glyoxylate <=> Hydroxypyruvate + Glycine (R00588, EC 2.6.1.45). Catalysed by alanine-glyoxylate transaminase / serine-glyoxylate transaminase / serine-pyruvate transaminase: 103930865, 103934581.
Step 8: Hydroxypyruvate <=> D-Glycerate. D-Glycerate + NAD+ <=> Hydroxypyruvate + NADH + H+ (R01388, EC 1.1.1.29, 1.1.1.81). Catalysed by glycerate dehydrogenase: 103946631, 103965625; glyoxylate/hydroxypyruvate reductase: 103930425. Alternatively: D-Glycerate + NADP+ <=> Hydroxypyruvate + NADPH + H+ (R01392, EC 1.1.1.79, 1.1.1.81). Catalysed by glyoxylate/hydroxypyruvate reductase: 103930425; glyoxylate/succinic semialdehyde reductase: 103944427.
Step 9: D-Glycerate <=> 3-Phospho-D-glycerate. ATP + D-Glycerate <=> ADP + 3-Phospho-D-glycerate (R01514, EC 2.7.1.31). Catalysed by D-glycerate 3-kinase: 103931293.
Step 10: From the product of step 7: Glycine <=> Ammonia. Glycine + Tetrahydrofolate + NAD+ <=> 5,10-Methylenetetrahydrofolate + Ammonia + CO2 + NADH + H+ (R01221, EC 1.4.1.27). Catalysed by glycine cleavage system P protein (glycine dehydrogenase): 103952059; dihydrolipoyl dehydrogenase: 103940492, 103959321, 103961256; glycine cleavage system T protein (aminomethyltransferase): 103948196, 103949713; glycine cleavage system H protein: 103941124, 103945156, 103962468, 103965719, 103967442.

Reaction sequence 27 (genes listed for only part of it)
Step 1: L-Glutamate <=> L-Glutamyl-tRNA(Glu). tRNA(Glu) + L-Glutamate + ATP <=> L-Glutamyl-tRNA(Glu) + Diphosphate + AMP (R05578, EC 6.1.1.17). Catalysed by glutamyl-tRNA synthetase: 103955834, 103957891.
Step 2: L-Glutamyl-tRNA(Glu) <=> (S)-4-Amino-5-oxopentanoate. L-Glutamyl-tRNA(Glu) + NADPH + H+ <=> (S)-4-Amino-5-oxopentanoate + tRNA(Glu) + NADP+ (R04109, EC 1.2.1.70). Catalysed by glutamyl-tRNA reductase: 103956172, 103957838.
Step 3: (S)-4-Amino-5-oxopentanoate <=> 5-Aminolevulinate. 5-Aminolevulinate <=> (S)-4-Amino-5-oxopentanoate (R02272, EC 5.4.3.8). Catalysed by glutamate-1-semialdehyde 2,1-aminomutase: 103929993, 103936176.
Step 4: 5-Aminolevulinate <=> Porphobilinogen. Reaction R00036. No gene is listed for this step.
Step 5: Porphobilinogen <=> Hydroxymethylbilane. 4 Porphobilinogen + H2O <=> Hydroxymethylbilane + 4 Ammonia (R00084, EC 2.5.1.61). Catalysed by hydroxymethylbilane synthase: 103943220.
Step 6: Hydroxymethylbilane <=> Uroporphyrinogen III. Hydroxymethylbilane <=> Uroporphyrinogen III + H2O (R03165, EC 4.2.1.75). Catalysed by uroporphyrinogen-III synthase: 103957047, 103959538.
Step 7: Uroporphyrinogen III <=> Coproporphyrinogen III. Uroporphyrinogen III <=> Coproporphyrinogen III + 4 CO2 (R03197, EC 4.1.1.37). Catalysed by uroporphyrinogen decarboxylase: 103926881, 103932108, 103953762, 103953783, 103958685.
Step 8: Coproporphyrinogen III <=> Protoporphyrinogen IX. Reaction R03220 or R06895. No gene is listed for this step.
Step 9: Protoporphyrinogen IX <=> Protoporphyrin. Protoporphyrinogen IX + 3 Oxygen <=> Protoporphyrin + 3 Hydrogen peroxide (R03222, EC 1.3.3.4). Catalysed by protoporphyrinogen/coproporphyrinogen III oxidase: 103953066, 103960908, 103967516.
Step 10: Protoporphyrin <=> Heme. Protoporphyrin + Fe2+ <=> Heme + 2 H+ (R00310, EC 4.98.1.1). Catalysed by protoporphyrin/coproporphyrin ferrochelatase: 103930370, 103938531, 103949649, 103951871.

Reaction sequence 28 (genes listed for only part of it)
Step 1: D-Glyceraldehyde 3-phosphate + Pyruvate <=> 1-Deoxy-D-xylulose 5-phosphate. Pyruvate + D-Glyceraldehyde 3-phosphate <=> 1-Deoxy-D-xylulose 5-phosphate + CO2 (R05636, EC 2.2.1.7). Catalysed by 1-deoxy-D-xylulose-5-phosphate synthase: 103927570, 103943598, 103954157, 103954706, 103958539.
Step 2: 1-Deoxy-D-xylulose 5-phosphate <=> 2-C-Methyl-D-erythritol 4-phosphate. 2-C-Methyl-D-erythritol 4-phosphate + NADP+ <=> 1-Deoxy-D-xylulose 5-phosphate + NADPH + H+ (R05688, EC 1.1.1.267). Catalysed by 1-deoxy-D-xylulose-5-phosphate reductoisomerase: 103953028.
Step 3: 2-C-Methyl-D-erythritol 4-phosphate <=> 4-(Cytidine 5'-diphospho)-2-C-methyl-D-erythritol. 2-C-Methyl-D-erythritol 4-phosphate + CTP <=> 4-(Cytidine 5'-diphospho)-2-C-methyl-D-erythritol + Diphosphate (R05633, EC 2.7.7.60). Catalysed by 2-C-methyl-D-erythritol 4-phosphate cytidylyltransferase: 103933293, 103946470.
Step 4: 4-(Cytidine 5'-diphospho)-2-C-methyl-D-erythritol <=> 2-Phospho-4-(cytidine 5'-diphospho)-2-C-methyl-D-erythritol. 4-(Cytidine 5'-diphospho)-2-C-methyl-D-erythritol + ATP <=> 2-Phospho-4-(cytidine 5'-diphospho)-2-C-methyl-D-erythritol + ADP (R05634, EC 2.7.1.148). Catalysed by 4-diphosphocytidyl-2-C-methyl-D-erythritol kinase: 103936887.
Step 5: 2-Phospho-4-(cytidine 5'-diphospho)-2-C-methyl-D-erythritol <=> 2-C-Methyl-D-erythritol 2,4-cyclodiphosphate. 2-Phospho-4-(cytidine 5'-diphospho)-2-C-methyl-D-erythritol <=> 2-C-Methyl-D-erythritol 2,4-cyclodiphosphate + CMP (R05637, EC 4.6.1.12). Catalysed by 2-C-methyl-D-erythritol 2,4-cyclodiphosphate synthase: 103953380.
Step 6: 2-C-Methyl-D-erythritol 2,4-cyclodiphosphate <=> 1-Hydroxy-2-methyl-2-butenyl 4-diphosphate. 2-C-Methyl-D-erythritol 2,4-cyclodiphosphate + 2 Reduced ferredoxin <=> 1-Hydroxy-2-methyl-2-butenyl 4-diphosphate + H2O + 2 Oxidized ferredoxin (R08689, EC 1.17.7.1). Catalysed by (E)-4-hydroxy-3-methylbut-2-enyl-diphosphate synthase: 103927846, 103956778. Alternatively: 1-Hydroxy-2-methyl-2-butenyl 4-diphosphate + H2O + Oxidized flavodoxin <=> 2-C-Methyl-D-erythritol 2,4-cyclodiphosphate + Reduced flavodoxin (R10859, EC 1.17.7.3). Catalysed by (E)-4-hydroxy-3-methylbut-2-enyl-diphosphate synthase: 103927846, 103956778.
Step 7: 1-Hydroxy-2-methyl-2-butenyl 4-diphosphate <=> Isopentenyl diphosphate. 1-Hydroxy-2-methyl-2-butenyl 4-diphosphate + 2 Reduced ferredoxin + 2 H+ <=> Isopentenyl diphosphate + 2 Oxidized ferredoxin + H2O (R05884, EC 1.17.7.4). Catalysed by 4-hydroxy-3-methylbut-2-en-1-yl diphosphate reductase: 103962553, 103964132.
Step 8: Isopentenyl diphosphate <=> Dimethylallyl diphosphate. Reaction R01123. No gene is listed for this step.

Reaction sequence 29 (genes listed for only part of it)
Step 1: Chorismate <=> Isochorismate (R01717, EC 5.4.4.2). Catalysed by menaquinone-specific isochorismate synthase: 103958749; isochorismate synthase / 2-succinyl-5-enolpyruvyl-6-hydroxy-3-cyclohexene-1-carboxylate synthase / 2-succinyl-6-hydroxy-2,4-cyclohexadiene-1-carboxylate synthase / o-succinylbenzoate synthase: 103946661.
Step 2: Isochorismate <=> 2-Succinyl-5-enolpyruvyl-6-hydroxy-3-cyclohexene-1-carboxylate. Isochorismate + 2-Oxoglutarate <=> 2-Succinyl-5-enolpyruvyl-6-hydroxy-3-cyclohexene-1-carboxylate + CO2 (R08165, EC 2.2.1.9). Catalysed by isochorismate synthase / 2-succinyl-5-enolpyruvyl-6-hydroxy-3-cyclohexene-1-carboxylate synthase / 2-succinyl-6-hydroxy-2,4-cyclohexadiene-1-carboxylate synthase / o-succinylbenzoate synthase: 103946661.
Step 3: 2-Succinyl-5-enolpyruvyl-6-hydroxy-3-cyclohexene-1-carboxylate <=> (1R,6R)-6-Hydroxy-2-succinylcyclohexa-2,4-diene-1-carboxylate. 2-Succinyl-5-enolpyruvyl-6-hydroxy-3-cyclohexene-1-carboxylate <=> (1R,6R)-6-Hydroxy-2-succinylcyclohexa-2,4-diene-1-carboxylate + Pyruvate (R08166, EC 4.2.99.20). Catalysed by isochorismate synthase / 2-succinyl-5-enolpyruvyl-6-hydroxy-3-cyclohexene-1-carboxylate synthase / 2-succinyl-6-hydroxy-2,4-cyclohexadiene-1-carboxylate synthase / o-succinylbenzoate synthase: 103946661.
Step 4: (1R,6R)-6-Hydroxy-2-succinylcyclohexa-2,4-diene-1-carboxylate <=> 2-Succinylbenzoate. 2-Succinylbenzoate + H2O <=> (1R,6R)-6-Hydroxy-2-succinylcyclohexa-2,4-diene-1-carboxylate (R04031, EC 4.2.1.113). Catalysed by isochorismate synthase / 2-succinyl-5-enolpyruvyl-6-hydroxy-3-cyclohexene-1-carboxylate synthase / 2-succinyl-6-hydroxy-2,4-cyclohexadiene-1-carboxylate synthase / o-succinylbenzoate synthase: 103946661.
Step 5: 2-Succinylbenzoate <=> 2-Succinylbenzoyl-CoA. ATP + 2-Succinylbenzoate + CoA <=> AMP + Diphosphate + 2-Succinylbenzoyl-CoA (R04030, EC 6.2.1.26). Catalysed by o-succinylbenzoate---CoA ligase: 103936298.
Step 6: 2-Succinylbenzoyl-CoA <=> 1,4-Dihydroxy-2-naphthoyl-CoA. Reaction R07263. No gene is listed for this step.
Step 7: 1,4-Dihydroxy-2-naphthoyl-CoA <=> 1,4-Dihydroxy-2-naphthoate. 1,4-Dihydroxy-2-naphthoyl-CoA + H2O <=> 1,4-Dihydroxy-2-naphthoate + CoA (R07262, EC 3.1.2.28). Catalysed by 1,4-dihydroxy-2-naphthoyl-CoA hydrolase: 103944707, 103950342, 108865307.
Step 8: 1,4-Dihydroxy-2-naphthoate => 2-Carboxy-1,4-naphthoquinone. Reaction R12254. No gene is listed for this step.
Step 9: 2-Carboxy-1,4-naphthoquinone + Phytyl diphosphate <=> 2-Phytyl-1,4-naphthoquinone. Phytyl diphosphate + 2-Carboxy-1,4-naphthoquinone <=> 2-Phytyl-1,4-naphthoquinone + Diphosphate + CO2 (R12255, EC 2.5.1.130). Catalysed by 2-carboxy-1,4-naphthoquinone phytyltransferase: 103930309, 103940989.
Step 10: 2-Phytyl-1,4-naphthoquinone <=> Demethylphylloquinol. 2-Phytyl-1,4-naphthoquinone + NADPH + H+ <=> Demethylphylloquinol + NADP+ (R11061, EC 1.6.5.12). Catalysed by demethylphylloquinone reductase: 103952273.
Step 11: Demethylphylloquinol <=> Phylloquinol. Reaction R04994. No gene is listed for this step.

Reaction sequence 30 (genes listed for only part of it)
Step 1: Phosphoenolpyruvate + D-Erythrose 4-phosphate <=> 2-Dehydro-3-deoxy-D-arabino-heptonate 7-phosphate. Phosphoenolpyruvate + D-Erythrose 4-phosphate + H2O <=> 2-Dehydro-3-deoxy-D-arabino-heptonate 7-phosphate + Orthophosphate (R01826, EC 2.5.1.54). Catalysed by 3-deoxy-7-phosphoheptulonate synthase: 103936340, 103936478, 103960055, 103962023.
Step 2: 2-Dehydro-3-deoxy-D-arabino-heptonate 7-phosphate <=> 3-Dehydroquinate. 2-Dehydro-3-deoxy-D-arabino-heptonate 7-phosphate <=> 3-Dehydroquinate + Orthophosphate (R03083, EC 4.2.3.4). Catalysed by 3-dehydroquinate synthase: 103953461, 103967823.
Step 3: 3-Dehydroquinate <=> 3-Dehydroshikimate. 3-Dehydroquinate <=> 3-Dehydroshikimate + H2O (R03084, EC 4.2.1.10). Catalysed by 3-dehydroquinate dehydratase / shikimate dehydrogenase: 103926672, 103926675, 103928352, 103934019, 103962879.
Step 4: 3-Dehydroshikimate <=> Shikimate. Shikimate + NADP+ <=> 3-Dehydroshikimate + NADPH + H+ (R02413, EC 1.1.1.25). Catalysed by 3-dehydroquinate dehydratase / shikimate dehydrogenase: 103926672, 103926675, 103928352, 103934019, 103962879.
Step 5: Shikimate <=> Shikimate 3-phosphate. ATP + Shikimate <=> ADP + Shikimate 3-phosphate (R02412, EC 2.7.1.71). Catalysed by shikimate kinase: 103942668, 103957926.
Step 6: Shikimate 3-phosphate <=> 5-O-(1-Carboxyvinyl)-3-phosphoshikimate. Reaction R03460. No gene is listed for this step.
Step 7: 5-O-(1-Carboxyvinyl)-3-phosphoshikimate <=> Chorismate. 5-O-(1-Carboxyvinyl)-3-phosphoshikimate <=> Chorismate + Orthophosphate (R01714, EC 4.2.3.5). Catalysed by chorismate synthase: 103936633, 103937182, 103941229, 103966625.

Reaction sequence 31 (genes listed for only part of it)
Step 1: Acetyl-CoA <=> Acetoacetyl-CoA. 2 Acetyl-CoA <=> CoA + Acetoacetyl-CoA (R00238, EC 2.3.1.16, 2.3.1.9). Catalysed by acetyl-CoA C-acetyltransferase: 103942606, 103951803, 103963719; acetyl-CoA acyltransferase 1: 103928686, 103928700, 103960456, 103965062.
Step 2: Acetoacetyl-CoA + Acetyl-CoA <=> (S)-3-Hydroxy-3-methylglutaryl-CoA. (S)-3-Hydroxy-3-methylglutaryl-CoA + CoA <=> Acetyl-CoA + H2O + Acetoacetyl-CoA (R01978, EC 2.3.3.10). Catalysed by hydroxymethylglutaryl-CoA synthase: 103952874, 103966465.
Step 3: (S)-3-Hydroxy-3-methylglutaryl-CoA <=> (R)-Mevalonate. (R)-Mevalonate + CoA + 2 NADP+ <=> (S)-3-Hydroxy-3-methylglutaryl-CoA + 2 NADPH + 2 H+ (R02082, EC 1.1.1.34). Catalysed by hydroxymethylglutaryl-CoA reductase (NADPH): 103949512, 103950192, 103959146, 103959147.
Step 4: (R)-Mevalonate <=> (R)-5-Phosphomevalonate. ATP + (R)-Mevalonate <=> ADP + (R)-5-Phosphomevalonate (R02245, EC 2.7.1.36). Catalysed by mevalonate kinase: 103940938.
Step 5: (R)-5-Phosphomevalonate <=> (R)-5-Diphosphomevalonate. ATP + (R)-5-Phosphomevalonate <=> ADP + (R)-5-Diphosphomevalonate (R03245, EC 2.7.4.2). Catalysed by phosphomevalonate kinase: 103928825, 103934000, 103948531, 103948552.
Step 6: (R)-5-Diphosphomevalonate <=> Isopentenyl diphosphate. ATP + (R)-5-Diphosphomevalonate <=> ADP + Orthophosphate + Isopentenyl diphosphate + CO2 (R01121, EC 4.1.1.33). Catalysed by diphosphomevalonate decarboxylase: 103947017.
Step 7: Isopentenyl diphosphate <=> Dimethylallyl diphosphate. Reaction R01123. No gene is listed for this step.

Reaction sequence 32 (genes listed for only part of it)
Step 1: L-Glutamyl-tRNA(Glu) <=> (S)-4-Amino-5-oxopentanoate. Reaction R04109 (103956172, 103957838), as in step 2 of reaction sequence 27.
Step 2: (S)-4-Amino-5-oxopentanoate <=> 5-Aminolevulinate. Reaction R02272 (103929993, 103936176), as in step 3 of reaction sequence 27.
Step 3: 5-Aminolevulinate <=> Porphobilinogen. Reaction R00036. No gene is listed for this step.
Step 4: Porphobilinogen <=> Hydroxymethylbilane. Reaction R00084 (103943220), as in step 5 of reaction sequence 27.
Step 5: Hydroxymethylbilane <=> Uroporphyrinogen III. Reaction R03165 (103957047, 103959538), as in step 6 of reaction sequence 27.
Step 6: Uroporphyrinogen III <=> Precorrin 2. 2 S-Adenosyl-L-methionine + Uroporphyrinogen III <=> 2 S-Adenosyl-L-homocysteine + Precorrin 2 (R03194, EC 2.1.1.107). Catalysed by uroporphyrin-III C-methyltransferase: 103945822, 103947153, 103954914.
Step 7: Precorrin 2 <=> Sirohydrochlorin. Reaction R03947. No gene is listed for this step.
Step 8: Sirohydrochlorin <=> Siroheme. Siroheme + 2 H+ <=> Fe2+ + Sirohydrochlorin (R02864, EC 4.99.1.4). Catalysed by sirohydrochlorin ferrochelatase: 103926952, 103965821.

Reaction sequence 33
Step 1: L-Valine <=> 3-Methyl-2-oxobutanoic acid. Reaction R01214 (103929662, 103931259, 103934180, 103934193, 103934343, 103938255, 103951662, 103951671, 103967066, 103967076, 103967077), as in step 5 of reaction sequence 5.
Step 2: 3-Methyl-2-oxobutanoic acid <=> 2-Dehydropantoate. 5,10-Methylenetetrahydrofolate + 3-Methyl-2-oxobutanoic acid + H2O <=> Tetrahydrofolate + 2-Dehydropantoate (R01226, EC 2.1.2.11). Catalysed by 3-methyl-2-oxobutanoate hydroxymethyltransferase: 103933196, 103941854, 103956321, 103956322.
Step 3: 2-Dehydropantoate <=> (R)-Pantoate. (R)-Pantoate + NADP+ <=> 2-Dehydropantoate + NADPH + H+ (R02472, EC 1.1.1.169). Catalysed by 2-dehydropantoate 2-reductase: 103939761.
Step 4: New starting compound: L-Aspartate <=> beta-Alanine. L-Aspartate <=> beta-Alanine + CO2 (R00489, EC 4.1.1.15). Catalysed by glutamate decarboxylase: 103933810, 103941354, 103943135, 103946880, 103956813, 103956835, 103956837.
Step 5: (R)-Pantoate + beta-Alanine <=> Pantothenate. ATP + (R)-Pantoate + beta-Alanine <=> AMP + Diphosphate + Pantothenate (R02473, EC 6.3.2.1). Catalysed by pantoate--beta-alanine ligase: 103928674, 103960650.

Reaction sequence 34 (genes listed for only part of it)
Step 1: Ammonia <=> L-Glutamine. ATP + L-Glutamate + Ammonia <=> ADP + Orthophosphate + L-Glutamine (R00253, EC 6.3.1.2). Catalysed by glutamine synthetase: 103931159, 103932105, 103943201, 103943555, 103950553, 103959439, 103959902.
Step 2: L-Glutamine <=> Carbamoyl phosphate. 2 ATP + L-Glutamine + HCO3- + H2O <=> 2 ADP + Orthophosphate + L-Glutamate + Carbamoyl phosphate (R00575, EC 6.3.5.5). Catalysed by carbamoyl-phosphate synthase large subunit: 103930652, 103948891; carbamoyl-phosphate synthase small subunit: 103954594, 103954624, 103963749.
Step 3: Carbamoyl phosphate <=> L-Citrulline. Carbamoyl phosphate + L-Ornithine <=> Orthophosphate + L-Citrulline (R01398, EC 2.1.3.3). Catalysed by ornithine carbamoyltransferase: 103928726, 103954950, 103955380.
Step 4: L-Citrulline <=> N-(L-Arginino)succinate. ATP + L-Citrulline + L-Aspartate <=> AMP + Diphosphate + N-(L-Arginino)succinate (R01954, EC 6.3.4.5). Catalysed by argininosuccinate synthase: 103938236, 103938237, 103950029.
Step 5: N-(L-Arginino)succinate <=> L-Arginine. N-(L-Arginino)succinate <=> Fumarate + L-Arginine (R01086, EC 4.3.2.1). Catalysed by argininosuccinate lyase: 103942073, 103944376, 103956249.
Step 6: L-Arginine <=> CO2 + Ammonia. Reaction R13308. No gene is listed for this step.

Reaction sequence 35 (genes listed for only part of it)
Step 1: D-Glucose 1-phosphate <=> ADP-glucose. ATP + D-Glucose 1-phosphate <=> Diphosphate + ADP-glucose (R00948, EC 2.7.7.27). Catalysed by glucose-1-phosphate adenylyltransferase: 103928707, 103930811, 103934640, 103935632, 103936905, 103937447, 103954124, 103954970, 103955376, 103956086, 103967117.
Step 2: ADP-glucose <=> Amylose. ADP-glucose + Amylose <=> ADP + Amylose (R02421, EC 2.4.1.21, 2.4.1.242). Catalysed by starch synthase: 103937152, 103943441, 103948046, 103948179, 103950521, 103951060, 103951254, 103958150, 103964984; granule-bound starch synthase: 103935950, 103950708, 103956358.
Step 3: Amylose <=> Starch (R02110, EC 2.4.1.18). Catalysed by 1,4-alpha-glucan branching enzyme: 103944285, 103946672, 103955206.
Step 4: Starch <=> Maltodextrin. Starch + n H2O <=> (n+1) Maltodextrin (R11261, EC 3.2.1.68). Catalysed by isoamylase: 103933774, 103939342, 103947557, 103962304.
Step 5: Maltodextrin <=> 1-alpha-D-[(1->4)-alpha-D-Glucosyl](n-1)-alpha-D-glucopyranoside. Reaction R01824. No gene is listed for this step.
Step 6: 1-alpha-D-[(1->4)-alpha-D-Glucosyl](n-1)-alpha-D-glucopyranoside <=> alpha,alpha-Trehalose. Reaction R11256. No gene is listed for this step.

Reaction sequence 36 (genes listed for only part of it)
Step 1: L-Methionine <=> S-Adenosyl-L-methionine. Reaction R00177 (103928245, 103944677, 103950307, 103953083, 103955322, 103955858, 103956841, 103965676), as in step 1 of reaction sequence 21.
Step 2: S-Adenosyl-L-methionine <=> Nicotianamine. 3 S-Adenosyl-L-methionine <=> 3 5'-Methylthioadenosine + Nicotianamine (R00075, EC 2.5.1.43). Catalysed by nicotianamine synthase: 103930560, 103962314.
Step 3: Nicotianamine <=> 3''-Deamino-3''-oxonicotianamine. Reaction R07277. No gene is listed for this step.
Step 4: 3''-Deamino-3''-oxonicotianamine <=> 2'-Deoxymugineic acid. 2'-Deoxymugineic acid + NAD+ <=> 3''-Deamino-3''-oxonicotianamine + NADH + H+ (R07141, EC 1.1.1.285). Catalysed by 3''-deamino-3''-oxonicotianamine reductase: 103943270, 103949819, 103957867. Alternatively: 2'-Deoxymugineic acid + NADP+ <=> 3''-Deamino-3''-oxonicotianamine + NADPH + H+ (R07142, EC 1.1.1.285). Catalysed by 3''-deamino-3''-oxonicotianamine reductase: 103943270, 103949819, 103957867.
Step 5: 2'-Deoxymugineic acid <=> Mugineic acid. Reaction R07185. No gene is listed for this step.
Step 6: Mugineic acid <=> 3-Epihydroxymugineic acid. Reaction R07186. No gene is listed for this step.
Step 7: From the product of step 4: 2'-Deoxymugineic acid <=> 3-Epihydroxy-2'-deoxymugineic acid. Reaction R07187. No gene is listed for this step.
Step 8: 3-Epihydroxy-2'-deoxymugineic acid <=> 3-Epihydroxymugineic acid. Reaction R12826. No gene is listed for this step.

Reaction sequence 37
Step 1: Chorismate <=> Prephenate. Reaction R01715 (103938972, 103947219, 103951019, 103953601), as in step 1 of reaction sequence 22.
Step 2: Prephenate <=> Phenylpyruvate. Prephenate <=> Phenylpyruvate + H2O + CO2 (R01373, EC 4.2.1.51, 4.2.1.91). Catalysed by arogenate/prephenate dehydratase: 103929870, 103938299, 103943777, 103943780, 103948185, 103948900, 103949981, 103954756.
Step 3: Phenylpyruvate <=> L-Phenylalanine. L-Phenylalanine + 2-Oxoglutarate <=> Phenylpyruvate + L-Glutamate (R00694, EC 2.6.1.1, 2.6.1.5, 2.6.1.9). Catalysed by tyrosine aminotransferase: 103932694, 103945451, 103945452; histidinol-phosphate aminotransferase: 103944280, 103955216, 103956391, 103963645; aspartate aminotransferase, cytoplasmic: 103957474; aspartate aminotransferase, mitochondrial: 103967404; bifunctional aspartate aminotransferase and glutamate/aspartate-prephenate aminotransferase: 103959277, 103959279, 103967024.

Reaction sequence 38
Step 1: Dimethylallyl diphosphate + Isopentenyl diphosphate <=> Geranyl diphosphate. Dimethylallyl diphosphate + Isopentenyl diphosphate <=> Diphosphate + Geranyl diphosphate (R01658, EC 2.5.1.1). Catalysed by farnesyl diphosphate synthase: 103939178, 103939192, 103950899, 103956923, 103963711; geranylgeranyl diphosphate synthase, type II: 103927268, 103927287, 103939515, 103959488, 103967631; geranyl diphosphate synthase: 103951314.
Step 2: Geranyl diphosphate + Isopentenyl diphosphate <=> trans,trans-Farnesyl diphosphate. Geranyl diphosphate + Isopentenyl diphosphate <=> Diphosphate + trans,trans-Farnesyl diphosphate (R02003, EC 2.5.1.10). Catalysed by farnesyl diphosphate synthase: 103939178, 103939192, 103950899, 103956923, 103963711; geranylgeranyl diphosphate synthase, type II: 103927268, 103927287, 103939515, 103959488, 103967631.
Step 3: trans,trans-Farnesyl diphosphate + Isopentenyl diphosphate <=> Geranylgeranyl diphosphate. trans,trans-Farnesyl diphosphate + Isopentenyl diphosphate <=> Diphosphate + Geranylgeranyl diphosphate (R02061, EC 2.5.1.29). Catalysed by geranylgeranyl diphosphate synthase, type II: 103927268, 103927287, 103939515, 103959488, 103967631.

Reaction sequence 39
Step 1: 3-Methyl-2-oxobutanoic acid + Acetyl-CoA <=> alpha-Isopropylmalate. alpha-Isopropylmalate + CoA <=> Acetyl-CoA + 3-Methyl-2-oxobutanoic acid + H2O (R01213, EC 2.3.3.13). Catalysed by 2-isopropylmalate synthase: 103928949, 103942671, 103949554, 103957925.

Name of this pathway: Biosynthesis of secondary metabolites - Pyrus x bretschneideri (Chinese white pear)
KEGG pathway pxb01110
